agita_genomic (mishakula-group/Dechloromonas_agitata_GSM): peptidoglycan recycling II
Organism: an organism or community that the file does not name
9 reactions and 2 genes.

1. chitobiose N-acetylglucosaminohydrolase, EC 3.2.1.52, 3.2.1.29, 3.2.1.30
   H2O-c0 + Chitobiose-c0 → 2 N-Acetyl-D-glucosamine-c0  (cytosol)
   Genes: NZ_KI912532_1_2714153_2715148

2. beta-D-Galactosyl-1,4-beta-D-glucosylceramide N-acetylhexosaminohydrolase, EC 3.2.1.52, 3.2.1.29, 3.2.1.30
   H2O-c0 + GA2-c0 → N-Acetyl-D-chondrosamine-c0 + LacCer  (cytosol)
   Genes: NZ_KI912532_1_2714153_2715148

3. N-Acetylmuramoyl-Ala amidohydrolase, EC 3.5.1.28, 3.4.19.10
   H2O-c0 + N-Acetylmuramoyl-Ala ⇌ L-Alanine-c0 + N-Acetyl-D-muramoate-c0  (cytosol)
   Genes: NZ_KI912532_1_3418791_3417523

4. Trihexosylceramide N-acetylhexosaminohydrolase, EC 3.2.1.52, 3.2.1.29, 3.2.1.30
   H2O-c0 + Globoside-c0 → N-Acetyl-D-chondrosamine-c0 + Trihexosylceramide-c0  (cytosol)
   Genes: NZ_KI912532_1_2714153_2715148

5. N-Acetyl-D-galactosaminyl-(N-acetylneuraminyl)-D-galactosyl-D- glucosylceramide N-acetylhexosaminohydrolase, EC 3.2.1.52, 3.2.1.29, 3.2.1.30
   H2O-c0 + GM2 → N-Acetyl-D-chondrosamine-c0 + GM3  (cytosol)
   Genes: NZ_KI912532_1_2714153_2715148

6. chitobiose N-acetylglucosaminohydrolase, EC 3.2.1.52, 3.2.1.29, 3.2.1.30
   H2O-c0 + Chitobiose-c0 → 2 N-Acetyl-beta-D-glucosamine  (cytosol)
   Genes: NZ_KI912532_1_2714153_2715148

7. beta-D-Galactosyl-1,4-beta-D-glucosylceramide N-acetylhexosaminohydrolase, EC 3.2.1.52, 3.2.1.29, 3.2.1.30
   H2O-c0 + GA2-c0 → LacCer + N-Acetyl-beta-D-galactosamine  (cytosol)
   Genes: NZ_KI912532_1_2714153_2715148

8. Trihexosylceramide N-acetylhexosaminohydrolase, EC 3.2.1.52, 3.2.1.29, 3.2.1.30
   H2O-c0 + Globoside-c0 → Trihexosylceramide-c0 + N-Acetyl-beta-D-galactosamine  (cytosol)
   Genes: NZ_KI912532_1_2714153_2715148

9. N-Acetyl-D-galactosaminyl-(N-acetylneuraminyl)-D-galactosyl-D- glucosylceramide N-acetylhexosaminohydrolase, EC 3.2.1.52, 3.2.1.29, 3.2.1.30
   H2O-c0 + GM2 → GM3 + N-Acetyl-beta-D-galactosamine  (cytosol)
   Genes: NZ_KI912532_1_2714153_2715148

Genes: NZ_KI912532_1_2714153_2715148, NZ_KI912532_1_3418791_3417523